One subsystem of 1262943.0 (lanl/friendlyNets), a genome-scale metabolic model of Roseburia sp. CAG:197: 11 reactions and 18 genes.
The model file names no subsystems; reactions are grouped by the subsystem or pathway that their identifiers have in BiGG, VMH, KEGG or MetaCyc, so a group may be only a fragment of its pathway.

1. ATP:oxaloacetate carboxy-lyase (transphosphorylating;phosphoenolpyruvate-forming), EC 4.1.1.49
   Oxaloacetate + ATP → CO2 + Phosphoenolpyruvate + ADP  (cytosol)
   Genes: CDA25979.1

2. 2-phospho-D-glycerate hydro-lyase (phosphoenolpyruvate-forming), EC 4.2.1.11
   2-Phospho-D-glycerate ⇌ H2O + Phosphoenolpyruvate  (cytosol)
   Genes: CDA24923.1 or CDA24362.1

3. beta-D-Glucose 6-phosphate ketol-isomerase, EC 5.3.1.9
   beta-D-Glucose 6-phosphate ⇌ D-fructose-6-phosphate  (cytosol)
   Genes: CDA24645.1

4. (S)-Lactate:NAD+ oxidoreductase, EC 1.1.1.27
   NAD + L-Lactate ⇌ NADH + Pyruvate + H+  (cytosol)
   Genes: CDA25901.1 or CDA25073.1

5. ATP:pyruvate 2-O-phosphotransferase, EC 2.7.1.40
   ATP + Pyruvate → ADP + Phosphoenolpyruvate + H+  (cytosol)
   Genes: CDA24102.1

6. pyruvate:thiamin diphosphate acetaldehydetransferase (decarboxylating), EC 1.2.4.1, 2.2.1.6, 4.1.1.1
   Pyruvate + TPP + H+ → 2-Hydroxyethyl-ThPP + CO2  (cytosol)
   Genes: (CDA26156.1 or CDA25547.1) and (CDA25449.1 or CDA25548.1)

7. D-glyceraldehyde-3-phosphate aldose-ketose-isomerase, EC 5.3.1.1
   Glyceraldehyde3-phosphate ⇌ Glycerone-phosphate  (cytosol)
   Genes: CDA25786.1

8. 2-Phospho-D-glycerate 2,3-phosphomutase, EC 5.4.2.1, 5.4.2.11, 5.4.2.12
   2-Phospho-D-glycerate ⇌ 3-Phosphoglycerate  (cytosol)
   Genes: CDA25785.1 or CDA25805.1

9. Ethanol:NAD+ oxidoreductase, EC 1.1.1.1, 1.1.1.71
   Ethanol + NAD ⇌ NADH + H+ + Acetaldehyde  (cytosol)
   Genes: CDA25721.1 or CDA25710.1

10. alpha-D-Glucose 1-phosphate 1,6-phosphomutase, EC 5.4.2.2, 5.4.2.5
   Glucose-1-phosphate ⇌ D-glucose-6-phosphate  (cytosol)
   Genes: CDA25031.1

11. D-glucose 1-epimerase, EC 5.1.3.3
   D-Glucose ⇌ beta-D-Glucose  (cytosol)
   Genes: CDA25960.1

Subsystem: Glycolysis / Gluconeogenesis